Lactobacillus salivarius strain KLA003 (Tjmoutinho/Lactobacillus): Folate biosynthesis
Organism: Ligilactobacillus salivarius
7 reactions and 3 genes.
The model file names no subsystems; reactions are grouped by the subsystem or pathway that their identifiers have in BiGG, VMH, KEGG or MetaCyc, so a group may be only a fragment of its pathway.

reaction | equation | compartment | EC | gene rule | PMID
GTP 8,9-hydrolase | H2O + GTP => Formamidopyrimidine nucleoside triphosphate | cytosol | 3.5.4.16 | 1624__SBML_DOTSSBML_DOT__peg_._996 | -
formamidopyrimidine nucleoside triphosphate amidohydrolase | H2O + Formamidopyrimidine nucleoside triphosphate <=> Formate + H+ + 2,5-Diaminopyrimidine nucleoside triphosphate | cytosol | 3.5.4.16 | 1624__SBML_DOTSSBML_DOT__peg_._996 | -
2,5-Diaminopyrimidine nucleoside triphosphate mutase | 2,5-Diaminopyrimidine nucleoside triphosphate <=> 2,5-Diamino-6-(5'-triphosphoryl-3',4'-trihydroxy-2'-oxopentyl)- amino-4-oxopyrimidine | cytosol | 3.5.4.16 | 1624__SBML_DOTSSBML_DOT__peg_._996 | -
2-Amino-4-hydroxy-6-(erythro-1,2,3-trihydroxypropyl) dihydropteridine triphosphate hydrolase | 2,5-Diamino-6-(5'-triphosphoryl-3',4'-trihydroxy-2'-oxopentyl)- amino-4-oxopyrimidine => H2O + 7,8-Dihydroneopterin 3'-triphosphate | cytosol | 3.5.4.16 | 1624__SBML_DOTSSBML_DOT__peg_._996 | -
2-Amino-4-hydroxy-6-(erythro-1,2,3-trihydroxypropyl) dihydropteridine triphosphate phosphohydrolase (alkaline optimum) | 3 H2O + 7,8-Dihydroneopterin 3'-triphosphate => 3 Phosphate + 3 H+ + Dihydroneopterin | cytosol | 3.1.3.1 | 1624__SBML_DOTSSBML_DOT__peg_._1559 | -
7,8-dihydropteroate:L-glutamate ligase (ADP-forming) | ATP + L-Glutamate + Dihydropteroate => ADP + Phosphate + H+ + Dihydrofolate | cytosol | 6.3.2.12, 6.3.2.17 | 1624__SBML_DOTSSBML_DOT__peg_._1612 and 1624__SBML_DOTSSBML_DOT__peg_._1612 | -
Tetrahydrofolate:L-glutamate gamma-ligase (ADP-forming) | ATP + L-Glutamate + Tetrahydrofolate => ADP + Phosphate + H+ + THF-L-glutamate | cytosol | 6.3.2.17 | 1624__SBML_DOTSSBML_DOT__peg_._1612 and 1624__SBML_DOTSSBML_DOT__peg_._1612 | -